# Cardiolipin Biosynthesis CL(i-12:0/15:0/19:0/19:0) (SMP0311533)

Organism: Mus musculus
Category: Metabolite Pathway / Metabolic

## Description
Cardiolipin (CL) is an important component of the inner mitochondrial membrane where it constitutes about 20% of the total lipid composition. It is essential for the optimal function of numerous enzymes that are involved in mitochondrial energy metabolism (Wikipedia). Cardiolipin biosynthesis occurs mainly in the mitochondria, but there also exists an alternative synthesis route for CDP-diacylglycerol that takes place in the endoplasmic reticulum. This second route may supplement this pathway. All membrane-localized enzymes are coloured dark green in the image. First, dihydroxyacetone phosphate (or glycerone phosphate) from glycolysis is used by the cytosolic enzyme glycerol-3-phosphate dehydrogenase [NAD(+)] to synthesize sn-glycerol 3-phosphate. Second, the mitochondrial outer membrane enzyme glycerol-3-phosphate acyltransferase esterifies an acyl-group to the sn-1 position of sn-glycerol 3-phosphate to form 1-acyl-sn-glycerol 3-phosphate (lysophosphatidic acid or LPA). Third, the enzyme 1-acyl-sn-glycerol-3-phosphate acyltransferase converts LPA into phosphatidic acid (PA or 1,2-diacyl-sn-glycerol 3-phosphate) by esterifying an acyl-group to the sn-2 position of the glycerol backbone. PA is then transferred to the inner mitochondrial membrane to continue cardiolipin synthesis. Fourth, magnesium-dependent phosphatidate cytidylyltransferase catalyzes the conversion of PA into CDP-diacylglycerol. Fifth, CDP-diacylglycerol--glycerol-3-phosphate 3-phosphatidyltransferase synthesizes phosphatidylglycerophosphate (PGP). Sixth, phosphatidylglycerophosphatase and protein-tyrosine phosphatase dephosphorylates PGP to form phosphatidylglycerol (PG). Last, cardiolipin synthase catalyzes the synthesis of cardiolipin by transferring a phosphatidyl group from a second CDP-diacylglycerol to PG. It requires a divalent metal cation cofactor.

## References
PMID 3027100, PMID 3755721, PMID 3015943, PMID 1721057, PMID 16682971, PMID 16141072